Reactions with no subsystem in an organism or community that the file does not name (part 73 of 106)
Subsystem of modelKMX_Amylase (edkerk/pcSecYeastSpecies), a genome-scale metabolic model of an organism or community that the file does not name. It holds 17128 reactions and 738 genes.

15062. r_KLMA_30017_peptide_translation
   1141 ATP + 2282 H2O + 1141 GTP + 45 Val-tRNA(Val) + 61 Ile-tRNA(Ile) + 43 Leu-tRNA(Leu) + 11 Trp-tRNA(Trp) + 16 Met-tRNA(Met) + 12 Cys-tRNA(Cys) + 10 His-tRNA(His) + 24 Tyr-tRNA(Tyr) + 45 Ala-tRNA(Ala) + 23 Asn-tRNA(Asn) + 12 Gln-tRNA(Gln) + 41 Gly-tRNA(Gly) + 20 Lys-tRNA(Lys) + 41 Phe-tRNA(Phe) + 24 Pro-tRNA(Pro) + 48 Ser-tRNA(Ser) + 34 Thr-tRNA(Thr) + 16 Asp-tRNA(Asp) + 22 s_0428 + 22 s_0748 -> 2282 H+ + 1141 ADP + 2282 phosphate + 1141 GDP + 45 tRNA(Val), cytoplasmic + 61 tRNA(Ile), cytoplasmic + 43 tRNA(Leu), cytoplasmic + 11 tRNA(Trp), cytoplasmic + 16 tRNA(Met), cytoplasmic + 12 tRNA(Cys), cytoplasmic + 10 tRNA(His), cytoplasmic + 24 tRNA(Tyr), cytoplasmic + 45 tRNA(Ala), cytoplasmic + 23 tRNA(Asn), cytoplasmic + 12 tRNA(Gln), cytoplasmic + 41 tRNA(Gly), cytoplasmic + 20 tRNA(Lys), cytoplasmic + 41 tRNA(Phe), cytoplasmic + 24 tRNA(Pro), cytoplasmic + 48 tRNA(Ser), cytoplasmic + 34 tRNA(Thr), cytoplasmic + 16 tRNA(Asp), cytoplasmic + KLMA 30017 peptide + 22 s_1583 + 22 s_1591  (cytoplasm)

15063. r_KLMA_30018_peptide_translation
   685 ATP + 1370 H2O + 685 GTP + 28 Val-tRNA(Val) + 19 Ile-tRNA(Ile) + 33 Leu-tRNA(Leu) + 3 Trp-tRNA(Trp) + 3 Met-tRNA(Met) + 2 Cys-tRNA(Cys) + 8 His-tRNA(His) + 13 Tyr-tRNA(Tyr) + 28 Ala-tRNA(Ala) + 19 Asn-tRNA(Asn) + 13 Gln-tRNA(Gln) + 17 Gly-tRNA(Gly) + 30 Lys-tRNA(Lys) + 18 Phe-tRNA(Phe) + 11 Pro-tRNA(Pro) + 18 Ser-tRNA(Ser) + 24 Thr-tRNA(Thr) + 22 Asp-tRNA(Asp) + 9 s_0428 + 24 s_0748 -> 1370 H+ + 685 ADP + 1370 phosphate + 685 GDP + 28 tRNA(Val), cytoplasmic + 19 tRNA(Ile), cytoplasmic + 33 tRNA(Leu), cytoplasmic + 3 tRNA(Trp), cytoplasmic + 3 tRNA(Met), cytoplasmic + 2 tRNA(Cys), cytoplasmic + 8 tRNA(His), cytoplasmic + 13 tRNA(Tyr), cytoplasmic + 28 tRNA(Ala), cytoplasmic + 19 tRNA(Asn), cytoplasmic + 13 tRNA(Gln), cytoplasmic + 17 tRNA(Gly), cytoplasmic + 30 tRNA(Lys), cytoplasmic + 18 tRNA(Phe), cytoplasmic + 11 tRNA(Pro), cytoplasmic + 18 tRNA(Ser), cytoplasmic + 24 tRNA(Thr), cytoplasmic + 22 tRNA(Asp), cytoplasmic + KLMA 30018 peptide + 9 s_1583 + 24 s_1591  (cytoplasm)

15064. r_KLMA_30019_peptide_translation
   1077 ATP + 2154 H2O + 1077 GTP + 39 Val-tRNA(Val) + 38 Ile-tRNA(Ile) + 39 Leu-tRNA(Leu) + 9 Trp-tRNA(Trp) + 3 Met-tRNA(Met) + Cys-tRNA(Cys) + 11 His-tRNA(His) + 18 Tyr-tRNA(Tyr) + 26 Ala-tRNA(Ala) + 22 Asn-tRNA(Asn) + 13 Gln-tRNA(Gln) + 36 Gly-tRNA(Gly) + 44 Lys-tRNA(Lys) + 31 Phe-tRNA(Phe) + 28 Pro-tRNA(Pro) + 46 Ser-tRNA(Ser) + 33 Thr-tRNA(Thr) + 36 Asp-tRNA(Asp) + 23 s_0428 + 42 s_0748 -> 2154 H+ + 1077 ADP + 2154 phosphate + 1077 GDP + 39 tRNA(Val), cytoplasmic + 38 tRNA(Ile), cytoplasmic + 39 tRNA(Leu), cytoplasmic + 9 tRNA(Trp), cytoplasmic + 3 tRNA(Met), cytoplasmic + tRNA(Cys), cytoplasmic + 11 tRNA(His), cytoplasmic + 18 tRNA(Tyr), cytoplasmic + 26 tRNA(Ala), cytoplasmic + 22 tRNA(Asn), cytoplasmic + 13 tRNA(Gln), cytoplasmic + 36 tRNA(Gly), cytoplasmic + 44 tRNA(Lys), cytoplasmic + 31 tRNA(Phe), cytoplasmic + 28 tRNA(Pro), cytoplasmic + 46 tRNA(Ser), cytoplasmic + 33 tRNA(Thr), cytoplasmic + 36 tRNA(Asp), cytoplasmic + KLMA 30019 peptide + 23 s_1583 + 42 s_1591  (cytoplasm)

15065. r_KLMA_30024_peptide_translation
   793 ATP + 1586 H2O + 793 GTP + 31 Val-tRNA(Val) + 25 Ile-tRNA(Ile) + 39 Leu-tRNA(Leu) + 4 Trp-tRNA(Trp) + 13 Met-tRNA(Met) + 3 Cys-tRNA(Cys) + 13 His-tRNA(His) + 15 Tyr-tRNA(Tyr) + 33 Ala-tRNA(Ala) + 16 Asn-tRNA(Asn) + 18 Gln-tRNA(Gln) + 22 Gly-tRNA(Gly) + 36 Lys-tRNA(Lys) + 12 Phe-tRNA(Phe) + 20 Pro-tRNA(Pro) + 24 Ser-tRNA(Ser) + 21 Thr-tRNA(Thr) + 20 Asp-tRNA(Asp) + 4 s_0428 + 27 s_0748 -> 1586 H+ + 793 ADP + 1586 phosphate + 793 GDP + 31 tRNA(Val), cytoplasmic + 25 tRNA(Ile), cytoplasmic + 39 tRNA(Leu), cytoplasmic + 4 tRNA(Trp), cytoplasmic + 13 tRNA(Met), cytoplasmic + 3 tRNA(Cys), cytoplasmic + 13 tRNA(His), cytoplasmic + 15 tRNA(Tyr), cytoplasmic + 33 tRNA(Ala), cytoplasmic + 16 tRNA(Asn), cytoplasmic + 18 tRNA(Gln), cytoplasmic + 22 tRNA(Gly), cytoplasmic + 36 tRNA(Lys), cytoplasmic + 12 tRNA(Phe), cytoplasmic + 20 tRNA(Pro), cytoplasmic + 24 tRNA(Ser), cytoplasmic + 21 tRNA(Thr), cytoplasmic + 20 tRNA(Asp), cytoplasmic + KLMA 30024 peptide + 4 s_1583 + 27 s_1591  (cytoplasm)

15066. r_KLMA_30028_peptide_translation
   1249 ATP + 2498 H2O + 1249 GTP + 56 Val-tRNA(Val) + 30 Ile-tRNA(Ile) + 58 Leu-tRNA(Leu) + 8 Trp-tRNA(Trp) + 13 Met-tRNA(Met) + 6 Cys-tRNA(Cys) + 18 His-tRNA(His) + 28 Tyr-tRNA(Tyr) + 37 Ala-tRNA(Ala) + 44 Asn-tRNA(Asn) + 26 Gln-tRNA(Gln) + 34 Gly-tRNA(Gly) + 41 Lys-tRNA(Lys) + 32 Phe-tRNA(Phe) + 22 Pro-tRNA(Pro) + 37 Ser-tRNA(Ser) + 31 Thr-tRNA(Thr) + 39 Asp-tRNA(Asp) + 32 s_0428 + 32 s_0748 -> 2498 H+ + 1249 ADP + 2498 phosphate + 1249 GDP + 56 tRNA(Val), cytoplasmic + 30 tRNA(Ile), cytoplasmic + 58 tRNA(Leu), cytoplasmic + 8 tRNA(Trp), cytoplasmic + 13 tRNA(Met), cytoplasmic + 6 tRNA(Cys), cytoplasmic + 18 tRNA(His), cytoplasmic + 28 tRNA(Tyr), cytoplasmic + 37 tRNA(Ala), cytoplasmic + 44 tRNA(Asn), cytoplasmic + 26 tRNA(Gln), cytoplasmic + 34 tRNA(Gly), cytoplasmic + 41 tRNA(Lys), cytoplasmic + 32 tRNA(Phe), cytoplasmic + 22 tRNA(Pro), cytoplasmic + 37 tRNA(Ser), cytoplasmic + 31 tRNA(Thr), cytoplasmic + 39 tRNA(Asp), cytoplasmic + KLMA 30028 peptide + 32 s_1583 + 32 s_1591  (cytoplasm)

15067. r_KLMA_30029_peptide_translation
   987 ATP + 1974 H2O + 987 GTP + 49 Val-tRNA(Val) + 30 Ile-tRNA(Ile) + 45 Leu-tRNA(Leu) + 3 Trp-tRNA(Trp) + 9 Met-tRNA(Met) + 6 Cys-tRNA(Cys) + 11 His-tRNA(His) + 16 Tyr-tRNA(Tyr) + 37 Ala-tRNA(Ala) + 18 Asn-tRNA(Asn) + 20 Gln-tRNA(Gln) + 38 Gly-tRNA(Gly) + 30 Lys-tRNA(Lys) + 17 Phe-tRNA(Phe) + 16 Pro-tRNA(Pro) + 35 Ser-tRNA(Ser) + 26 Thr-tRNA(Thr) + 25 Asp-tRNA(Asp) + 24 s_0428 + 38 s_0748 -> 1974 H+ + 987 ADP + 1974 phosphate + 987 GDP + 49 tRNA(Val), cytoplasmic + 30 tRNA(Ile), cytoplasmic + 45 tRNA(Leu), cytoplasmic + 3 tRNA(Trp), cytoplasmic + 9 tRNA(Met), cytoplasmic + 6 tRNA(Cys), cytoplasmic + 11 tRNA(His), cytoplasmic + 16 tRNA(Tyr), cytoplasmic + 37 tRNA(Ala), cytoplasmic + 18 tRNA(Asn), cytoplasmic + 20 tRNA(Gln), cytoplasmic + 38 tRNA(Gly), cytoplasmic + 30 tRNA(Lys), cytoplasmic + 17 tRNA(Phe), cytoplasmic + 16 tRNA(Pro), cytoplasmic + 35 tRNA(Ser), cytoplasmic + 26 tRNA(Thr), cytoplasmic + 25 tRNA(Asp), cytoplasmic + KLMA 30029 peptide + 24 s_1583 + 38 s_1591  (cytoplasm)

15068. r_KLMA_30031_peptide_translation
   809 ATP + 1618 H2O + 809 GTP + 26 Val-tRNA(Val) + 24 Ile-tRNA(Ile) + 34 Leu-tRNA(Leu) + 11 Trp-tRNA(Trp) + 8 Met-tRNA(Met) + 8 His-tRNA(His) + 10 Tyr-tRNA(Tyr) + 29 Ala-tRNA(Ala) + 22 Asn-tRNA(Asn) + 17 Gln-tRNA(Gln) + 18 Gly-tRNA(Gly) + 35 Lys-tRNA(Lys) + 23 Phe-tRNA(Phe) + 21 Pro-tRNA(Pro) + 21 Ser-tRNA(Ser) + 26 Thr-tRNA(Thr) + 26 Asp-tRNA(Asp) + 19 s_0428 + 26 s_0748 -> 1618 H+ + 809 ADP + 1618 phosphate + 809 GDP + 26 tRNA(Val), cytoplasmic + 24 tRNA(Ile), cytoplasmic + 34 tRNA(Leu), cytoplasmic + 11 tRNA(Trp), cytoplasmic + 8 tRNA(Met), cytoplasmic + 8 tRNA(His), cytoplasmic + 10 tRNA(Tyr), cytoplasmic + 29 tRNA(Ala), cytoplasmic + 22 tRNA(Asn), cytoplasmic + 17 tRNA(Gln), cytoplasmic + 18 tRNA(Gly), cytoplasmic + 35 tRNA(Lys), cytoplasmic + 23 tRNA(Phe), cytoplasmic + 21 tRNA(Pro), cytoplasmic + 21 tRNA(Ser), cytoplasmic + 26 tRNA(Thr), cytoplasmic + 26 tRNA(Asp), cytoplasmic + KLMA 30031 peptide + 19 s_1583 + 26 s_1591  (cytoplasm)

15069. r_KLMA_30034_peptide_translation
   2595 ATP + 5190 H2O + 2595 GTP + 85 Val-tRNA(Val) + 101 Ile-tRNA(Ile) + 159 Leu-tRNA(Leu) + 17 Trp-tRNA(Trp) + 35 Met-tRNA(Met) + 22 Cys-tRNA(Cys) + 17 His-tRNA(His) + 45 Tyr-tRNA(Tyr) + 78 Ala-tRNA(Ala) + 58 Asn-tRNA(Asn) + 54 Gln-tRNA(Gln) + 71 Gly-tRNA(Gly) + 69 Lys-tRNA(Lys) + 61 Phe-tRNA(Phe) + 27 Pro-tRNA(Pro) + 127 Ser-tRNA(Ser) + 82 Thr-tRNA(Thr) + 57 Asp-tRNA(Asp) + 67 s_0428 + 65 s_0748 -> 5190 H+ + 2595 ADP + 5190 phosphate + 2595 GDP + 85 tRNA(Val), cytoplasmic + 101 tRNA(Ile), cytoplasmic + 159 tRNA(Leu), cytoplasmic + 17 tRNA(Trp), cytoplasmic + 35 tRNA(Met), cytoplasmic + 22 tRNA(Cys), cytoplasmic + 17 tRNA(His), cytoplasmic + 45 tRNA(Tyr), cytoplasmic + 78 tRNA(Ala), cytoplasmic + 58 tRNA(Asn), cytoplasmic + 54 tRNA(Gln), cytoplasmic + 71 tRNA(Gly), cytoplasmic + 69 tRNA(Lys), cytoplasmic + 61 tRNA(Phe), cytoplasmic + 27 tRNA(Pro), cytoplasmic + 127 tRNA(Ser), cytoplasmic + 82 tRNA(Thr), cytoplasmic + 57 tRNA(Asp), cytoplasmic + KLMA 30034 peptide + 67 s_1583 + 65 s_1591  (cytoplasm)

15070. r_KLMA_30035_peptide_translation
   437 ATP + 874 H2O + 437 GTP + 12 Val-tRNA(Val) + 12 Ile-tRNA(Ile) + 27 Leu-tRNA(Leu) + Trp-tRNA(Trp) + 8 Met-tRNA(Met) + 2 Cys-tRNA(Cys) + 5 His-tRNA(His) + 16 Tyr-tRNA(Tyr) + 22 Ala-tRNA(Ala) + 7 Asn-tRNA(Asn) + 7 Gln-tRNA(Gln) + 16 Gly-tRNA(Gly) + 11 Lys-tRNA(Lys) + 15 Phe-tRNA(Phe) + 6 Pro-tRNA(Pro) + 16 Ser-tRNA(Ser) + 11 Thr-tRNA(Thr) + 8 Asp-tRNA(Asp) + 7 s_0428 + 9 s_0748 -> 874 H+ + 437 ADP + 874 phosphate + 437 GDP + 12 tRNA(Val), cytoplasmic + 12 tRNA(Ile), cytoplasmic + 27 tRNA(Leu), cytoplasmic + tRNA(Trp), cytoplasmic + 8 tRNA(Met), cytoplasmic + 2 tRNA(Cys), cytoplasmic + 5 tRNA(His), cytoplasmic + 16 tRNA(Tyr), cytoplasmic + 22 tRNA(Ala), cytoplasmic + 7 tRNA(Asn), cytoplasmic + 7 tRNA(Gln), cytoplasmic + 16 tRNA(Gly), cytoplasmic + 11 tRNA(Lys), cytoplasmic + 15 tRNA(Phe), cytoplasmic + 6 tRNA(Pro), cytoplasmic + 16 tRNA(Ser), cytoplasmic + 11 tRNA(Thr), cytoplasmic + 8 tRNA(Asp), cytoplasmic + KLMA 30035 peptide + 7 s_1583 + 9 s_1591  (cytoplasm)

15071. r_KLMA_30042_peptide_translation
   391 ATP + 782 H2O + 391 GTP + 11 Val-tRNA(Val) + 9 Ile-tRNA(Ile) + 15 Leu-tRNA(Leu) + 2 Trp-tRNA(Trp) + 5 Met-tRNA(Met) + Cys-tRNA(Cys) + 6 His-tRNA(His) + 6 Tyr-tRNA(Tyr) + 14 Ala-tRNA(Ala) + 9 Asn-tRNA(Asn) + 11 Gln-tRNA(Gln) + 18 Gly-tRNA(Gly) + 16 Lys-tRNA(Lys) + 11 Phe-tRNA(Phe) + 10 Pro-tRNA(Pro) + 7 Ser-tRNA(Ser) + 10 Thr-tRNA(Thr) + 13 Asp-tRNA(Asp) + 6 s_0428 + 15 s_0748 -> 782 H+ + 391 ADP + 782 phosphate + 391 GDP + 11 tRNA(Val), cytoplasmic + 9 tRNA(Ile), cytoplasmic + 15 tRNA(Leu), cytoplasmic + 2 tRNA(Trp), cytoplasmic + 5 tRNA(Met), cytoplasmic + tRNA(Cys), cytoplasmic + 6 tRNA(His), cytoplasmic + 6 tRNA(Tyr), cytoplasmic + 14 tRNA(Ala), cytoplasmic + 9 tRNA(Asn), cytoplasmic + 11 tRNA(Gln), cytoplasmic + 18 tRNA(Gly), cytoplasmic + 16 tRNA(Lys), cytoplasmic + 11 tRNA(Phe), cytoplasmic + 10 tRNA(Pro), cytoplasmic + 7 tRNA(Ser), cytoplasmic + 10 tRNA(Thr), cytoplasmic + 13 tRNA(Asp), cytoplasmic + KLMA 30042 peptide + 6 s_1583 + 15 s_1591  (cytoplasm)

15072. r_KLMA_30047_peptide_translation
   1043 ATP + 2086 H2O + 1043 GTP + 40 Val-tRNA(Val) + 32 Ile-tRNA(Ile) + 48 Leu-tRNA(Leu) + 6 Trp-tRNA(Trp) + 13 Met-tRNA(Met) + 11 Cys-tRNA(Cys) + 17 His-tRNA(His) + 23 Tyr-tRNA(Tyr) + 36 Ala-tRNA(Ala) + 16 Asn-tRNA(Asn) + 34 Gln-tRNA(Gln) + 30 Gly-tRNA(Gly) + 30 Lys-tRNA(Lys) + 12 Phe-tRNA(Phe) + 15 Pro-tRNA(Pro) + 39 Ser-tRNA(Ser) + 39 Thr-tRNA(Thr) + 27 Asp-tRNA(Asp) + 16 s_0428 + 37 s_0748 -> 2086 H+ + 1043 ADP + 2086 phosphate + 1043 GDP + 40 tRNA(Val), cytoplasmic + 32 tRNA(Ile), cytoplasmic + 48 tRNA(Leu), cytoplasmic + 6 tRNA(Trp), cytoplasmic + 13 tRNA(Met), cytoplasmic + 11 tRNA(Cys), cytoplasmic + 17 tRNA(His), cytoplasmic + 23 tRNA(Tyr), cytoplasmic + 36 tRNA(Ala), cytoplasmic + 16 tRNA(Asn), cytoplasmic + 34 tRNA(Gln), cytoplasmic + 30 tRNA(Gly), cytoplasmic + 30 tRNA(Lys), cytoplasmic + 12 tRNA(Phe), cytoplasmic + 15 tRNA(Pro), cytoplasmic + 39 tRNA(Ser), cytoplasmic + 39 tRNA(Thr), cytoplasmic + 27 tRNA(Asp), cytoplasmic + KLMA 30047 peptide + 16 s_1583 + 37 s_1591  (cytoplasm)

15073. r_KLMA_30063_peptide_translation
   821 ATP + 1642 H2O + 821 GTP + 18 Val-tRNA(Val) + 28 Ile-tRNA(Ile) + 55 Leu-tRNA(Leu) + 10 Trp-tRNA(Trp) + 16 Met-tRNA(Met) + 4 Cys-tRNA(Cys) + 8 His-tRNA(His) + 25 Tyr-tRNA(Tyr) + 17 Ala-tRNA(Ala) + 13 Asn-tRNA(Asn) + 15 Gln-tRNA(Gln) + 14 Gly-tRNA(Gly) + 24 Lys-tRNA(Lys) + 32 Phe-tRNA(Phe) + 14 Pro-tRNA(Pro) + 35 Ser-tRNA(Ser) + 24 Thr-tRNA(Thr) + 16 Asp-tRNA(Asp) + 22 s_0428 + 20 s_0748 -> 1642 H+ + 821 ADP + 1642 phosphate + 821 GDP + 18 tRNA(Val), cytoplasmic + 28 tRNA(Ile), cytoplasmic + 55 tRNA(Leu), cytoplasmic + 10 tRNA(Trp), cytoplasmic + 16 tRNA(Met), cytoplasmic + 4 tRNA(Cys), cytoplasmic + 8 tRNA(His), cytoplasmic + 25 tRNA(Tyr), cytoplasmic + 17 tRNA(Ala), cytoplasmic + 13 tRNA(Asn), cytoplasmic + 15 tRNA(Gln), cytoplasmic + 14 tRNA(Gly), cytoplasmic + 24 tRNA(Lys), cytoplasmic + 32 tRNA(Phe), cytoplasmic + 14 tRNA(Pro), cytoplasmic + 35 tRNA(Ser), cytoplasmic + 24 tRNA(Thr), cytoplasmic + 16 tRNA(Asp), cytoplasmic + KLMA 30063 peptide + 22 s_1583 + 20 s_1591  (cytoplasm)

15074. r_KLMA_30070_peptide_translation
   403 ATP + 806 H2O + 403 GTP + 9 Val-tRNA(Val) + 16 Ile-tRNA(Ile) + 22 Leu-tRNA(Leu) + 2 Trp-tRNA(Trp) + 2 Met-tRNA(Met) + 4 Cys-tRNA(Cys) + 4 His-tRNA(His) + 7 Tyr-tRNA(Tyr) + 13 Ala-tRNA(Ala) + 7 Asn-tRNA(Asn) + 8 Gln-tRNA(Gln) + 12 Gly-tRNA(Gly) + 14 Lys-tRNA(Lys) + 6 Phe-tRNA(Phe) + 7 Pro-tRNA(Pro) + 15 Ser-tRNA(Ser) + 10 Thr-tRNA(Thr) + 10 Asp-tRNA(Asp) + 13 s_0428 + 20 s_0748 -> 806 H+ + 403 ADP + 806 phosphate + 403 GDP + 9 tRNA(Val), cytoplasmic + 16 tRNA(Ile), cytoplasmic + 22 tRNA(Leu), cytoplasmic + 2 tRNA(Trp), cytoplasmic + 2 tRNA(Met), cytoplasmic + 4 tRNA(Cys), cytoplasmic + 4 tRNA(His), cytoplasmic + 7 tRNA(Tyr), cytoplasmic + 13 tRNA(Ala), cytoplasmic + 7 tRNA(Asn), cytoplasmic + 8 tRNA(Gln), cytoplasmic + 12 tRNA(Gly), cytoplasmic + 14 tRNA(Lys), cytoplasmic + 6 tRNA(Phe), cytoplasmic + 7 tRNA(Pro), cytoplasmic + 15 tRNA(Ser), cytoplasmic + 10 tRNA(Thr), cytoplasmic + 10 tRNA(Asp), cytoplasmic + KLMA 30070 peptide + 13 s_1583 + 20 s_1591  (cytoplasm)

15075. r_KLMA_30071_peptide_translation
   1371 ATP + 2742 H2O + 1371 GTP + 46 Val-tRNA(Val) + 56 Ile-tRNA(Ile) + 71 Leu-tRNA(Leu) + Trp-tRNA(Trp) + 12 Met-tRNA(Met) + 3 Cys-tRNA(Cys) + 11 His-tRNA(His) + 16 Tyr-tRNA(Tyr) + 35 Ala-tRNA(Ala) + 31 Asn-tRNA(Asn) + 27 Gln-tRNA(Gln) + 40 Gly-tRNA(Gly) + 56 Lys-tRNA(Lys) + 25 Phe-tRNA(Phe) + 37 Pro-tRNA(Pro) + 53 Ser-tRNA(Ser) + 44 Thr-tRNA(Thr) + 37 Asp-tRNA(Asp) + 32 s_0428 + 52 s_0748 -> 2742 H+ + 1371 ADP + 2742 phosphate + 1371 GDP + 46 tRNA(Val), cytoplasmic + 56 tRNA(Ile), cytoplasmic + 71 tRNA(Leu), cytoplasmic + tRNA(Trp), cytoplasmic + 12 tRNA(Met), cytoplasmic + 3 tRNA(Cys), cytoplasmic + 11 tRNA(His), cytoplasmic + 16 tRNA(Tyr), cytoplasmic + 35 tRNA(Ala), cytoplasmic + 31 tRNA(Asn), cytoplasmic + 27 tRNA(Gln), cytoplasmic + 40 tRNA(Gly), cytoplasmic + 56 tRNA(Lys), cytoplasmic + 25 tRNA(Phe), cytoplasmic + 37 tRNA(Pro), cytoplasmic + 53 tRNA(Ser), cytoplasmic + 44 tRNA(Thr), cytoplasmic + 37 tRNA(Asp), cytoplasmic + KLMA 30071 peptide + 32 s_1583 + 52 s_1591  (cytoplasm)

15076. r_KLMA_30073_peptide_translation
   1161 ATP + 2322 H2O + 1161 GTP + 55 Val-tRNA(Val) + 54 Ile-tRNA(Ile) + 50 Leu-tRNA(Leu) + 12 Trp-tRNA(Trp) + 9 Met-tRNA(Met) + 7 Cys-tRNA(Cys) + 7 His-tRNA(His) + 26 Tyr-tRNA(Tyr) + 46 Ala-tRNA(Ala) + 37 Asn-tRNA(Asn) + 12 Gln-tRNA(Gln) + 56 Gly-tRNA(Gly) + 31 Lys-tRNA(Lys) + 40 Phe-tRNA(Phe) + 21 Pro-tRNA(Pro) + 41 Ser-tRNA(Ser) + 24 Thr-tRNA(Thr) + 14 Asp-tRNA(Asp) + 11 s_0428 + 27 s_0748 -> 2322 H+ + 1161 ADP + 2322 phosphate + 1161 GDP + 55 tRNA(Val), cytoplasmic + 54 tRNA(Ile), cytoplasmic + 50 tRNA(Leu), cytoplasmic + 12 tRNA(Trp), cytoplasmic + 9 tRNA(Met), cytoplasmic + 7 tRNA(Cys), cytoplasmic + 7 tRNA(His), cytoplasmic + 26 tRNA(Tyr), cytoplasmic + 46 tRNA(Ala), cytoplasmic + 37 tRNA(Asn), cytoplasmic + 12 tRNA(Gln), cytoplasmic + 56 tRNA(Gly), cytoplasmic + 31 tRNA(Lys), cytoplasmic + 40 tRNA(Phe), cytoplasmic + 21 tRNA(Pro), cytoplasmic + 41 tRNA(Ser), cytoplasmic + 24 tRNA(Thr), cytoplasmic + 14 tRNA(Asp), cytoplasmic + KLMA 30073 peptide + 11 s_1583 + 27 s_1591  (cytoplasm)

15077. r_KLMA_30075_peptide_translation
   967 ATP + 1934 H2O + 967 GTP + 33 Val-tRNA(Val) + 31 Ile-tRNA(Ile) + 53 Leu-tRNA(Leu) + 7 Trp-tRNA(Trp) + 13 Met-tRNA(Met) + 4 Cys-tRNA(Cys) + 13 His-tRNA(His) + 10 Tyr-tRNA(Tyr) + 48 Ala-tRNA(Ala) + 16 Asn-tRNA(Asn) + 18 Gln-tRNA(Gln) + 21 Gly-tRNA(Gly) + 24 Lys-tRNA(Lys) + 22 Phe-tRNA(Phe) + 16 Pro-tRNA(Pro) + 33 Ser-tRNA(Ser) + 30 Thr-tRNA(Thr) + 27 Asp-tRNA(Asp) + 28 s_0428 + 36 s_0748 -> 1934 H+ + 967 ADP + 1934 phosphate + 967 GDP + 33 tRNA(Val), cytoplasmic + 31 tRNA(Ile), cytoplasmic + 53 tRNA(Leu), cytoplasmic + 7 tRNA(Trp), cytoplasmic + 13 tRNA(Met), cytoplasmic + 4 tRNA(Cys), cytoplasmic + 13 tRNA(His), cytoplasmic + 10 tRNA(Tyr), cytoplasmic + 48 tRNA(Ala), cytoplasmic + 16 tRNA(Asn), cytoplasmic + 18 tRNA(Gln), cytoplasmic + 21 tRNA(Gly), cytoplasmic + 24 tRNA(Lys), cytoplasmic + 22 tRNA(Phe), cytoplasmic + 16 tRNA(Pro), cytoplasmic + 33 tRNA(Ser), cytoplasmic + 30 tRNA(Thr), cytoplasmic + 27 tRNA(Asp), cytoplasmic + KLMA 30075 peptide + 28 s_1583 + 36 s_1591  (cytoplasm)

15078. r_KLMA_30086_peptide_translation
   579 ATP + 1158 H2O + 579 GTP + 22 Val-tRNA(Val) + 9 Ile-tRNA(Ile) + 27 Leu-tRNA(Leu) + 2 Trp-tRNA(Trp) + 6 Met-tRNA(Met) + 5 Cys-tRNA(Cys) + 14 His-tRNA(His) + 12 Tyr-tRNA(Tyr) + 18 Ala-tRNA(Ala) + 15 Asn-tRNA(Asn) + 8 Gln-tRNA(Gln) + 25 Gly-tRNA(Gly) + 15 Lys-tRNA(Lys) + 14 Phe-tRNA(Phe) + 7 Pro-tRNA(Pro) + 13 Ser-tRNA(Ser) + 21 Thr-tRNA(Thr) + 14 Asp-tRNA(Asp) + 14 s_0428 + 28 s_0748 -> 1158 H+ + 579 ADP + 1158 phosphate + 579 GDP + 22 tRNA(Val), cytoplasmic + 9 tRNA(Ile), cytoplasmic + 27 tRNA(Leu), cytoplasmic + 2 tRNA(Trp), cytoplasmic + 6 tRNA(Met), cytoplasmic + 5 tRNA(Cys), cytoplasmic + 14 tRNA(His), cytoplasmic + 12 tRNA(Tyr), cytoplasmic + 18 tRNA(Ala), cytoplasmic + 15 tRNA(Asn), cytoplasmic + 8 tRNA(Gln), cytoplasmic + 25 tRNA(Gly), cytoplasmic + 15 tRNA(Lys), cytoplasmic + 14 tRNA(Phe), cytoplasmic + 7 tRNA(Pro), cytoplasmic + 13 tRNA(Ser), cytoplasmic + 21 tRNA(Thr), cytoplasmic + 14 tRNA(Asp), cytoplasmic + KLMA 30086 peptide + 14 s_1583 + 28 s_1591  (cytoplasm)

15079. r_KLMA_30088_peptide_translation
   1405 ATP + 2810 H2O + 1405 GTP + 53 Val-tRNA(Val) + 48 Ile-tRNA(Ile) + 58 Leu-tRNA(Leu) + 11 Trp-tRNA(Trp) + 19 Met-tRNA(Met) + 7 Cys-tRNA(Cys) + 19 His-tRNA(His) + 32 Tyr-tRNA(Tyr) + 53 Ala-tRNA(Ala) + 31 Asn-tRNA(Asn) + 19 Gln-tRNA(Gln) + 53 Gly-tRNA(Gly) + 64 Lys-tRNA(Lys) + 17 Phe-tRNA(Phe) + 28 Pro-tRNA(Pro) + 33 Ser-tRNA(Ser) + 44 Thr-tRNA(Thr) + 34 Asp-tRNA(Asp) + 23 s_0428 + 56 s_0748 -> 2810 H+ + 1405 ADP + 2810 phosphate + 1405 GDP + 53 tRNA(Val), cytoplasmic + 48 tRNA(Ile), cytoplasmic + 58 tRNA(Leu), cytoplasmic + 11 tRNA(Trp), cytoplasmic + 19 tRNA(Met), cytoplasmic + 7 tRNA(Cys), cytoplasmic + 19 tRNA(His), cytoplasmic + 32 tRNA(Tyr), cytoplasmic + 53 tRNA(Ala), cytoplasmic + 31 tRNA(Asn), cytoplasmic + 19 tRNA(Gln), cytoplasmic + 53 tRNA(Gly), cytoplasmic + 64 tRNA(Lys), cytoplasmic + 17 tRNA(Phe), cytoplasmic + 28 tRNA(Pro), cytoplasmic + 33 tRNA(Ser), cytoplasmic + 44 tRNA(Thr), cytoplasmic + 34 tRNA(Asp), cytoplasmic + KLMA 30088 peptide + 23 s_1583 + 56 s_1591  (cytoplasm)

15080. r_KLMA_30089_peptide_translation
   869 ATP + 1738 H2O + 869 GTP + 25 Val-tRNA(Val) + 23 Ile-tRNA(Ile) + 35 Leu-tRNA(Leu) + 12 Trp-tRNA(Trp) + 12 Met-tRNA(Met) + 3 Cys-tRNA(Cys) + 17 His-tRNA(His) + 18 Tyr-tRNA(Tyr) + 16 Ala-tRNA(Ala) + 30 Asn-tRNA(Asn) + 9 Gln-tRNA(Gln) + 33 Gly-tRNA(Gly) + 23 Lys-tRNA(Lys) + 31 Phe-tRNA(Phe) + 23 Pro-tRNA(Pro) + 48 Ser-tRNA(Ser) + 15 Thr-tRNA(Thr) + 18 Asp-tRNA(Asp) + 26 s_0428 + 17 s_0748 -> 1738 H+ + 869 ADP + 1738 phosphate + 869 GDP + 25 tRNA(Val), cytoplasmic + 23 tRNA(Ile), cytoplasmic + 35 tRNA(Leu), cytoplasmic + 12 tRNA(Trp), cytoplasmic + 12 tRNA(Met), cytoplasmic + 3 tRNA(Cys), cytoplasmic + 17 tRNA(His), cytoplasmic + 18 tRNA(Tyr), cytoplasmic + 16 tRNA(Ala), cytoplasmic + 30 tRNA(Asn), cytoplasmic + 9 tRNA(Gln), cytoplasmic + 33 tRNA(Gly), cytoplasmic + 23 tRNA(Lys), cytoplasmic + 31 tRNA(Phe), cytoplasmic + 23 tRNA(Pro), cytoplasmic + 48 tRNA(Ser), cytoplasmic + 15 tRNA(Thr), cytoplasmic + 18 tRNA(Asp), cytoplasmic + KLMA 30089 peptide + 26 s_1583 + 17 s_1591  (cytoplasm)

15081. r_KLMA_30093_peptide_translation
   641 ATP + 1282 H2O + 641 GTP + 27 Val-tRNA(Val) + 24 Ile-tRNA(Ile) + 27 Leu-tRNA(Leu) + Trp-tRNA(Trp) + 8 Met-tRNA(Met) + 4 Cys-tRNA(Cys) + 8 His-tRNA(His) + 13 Tyr-tRNA(Tyr) + 25 Ala-tRNA(Ala) + 20 Asn-tRNA(Asn) + 14 Gln-tRNA(Gln) + 32 Gly-tRNA(Gly) + 20 Lys-tRNA(Lys) + 18 Phe-tRNA(Phe) + 10 Pro-tRNA(Pro) + 21 Ser-tRNA(Ser) + 19 Thr-tRNA(Thr) + 6 Asp-tRNA(Asp) + 12 s_0428 + 11 s_0748 -> 1282 H+ + 641 ADP + 1282 phosphate + 641 GDP + 27 tRNA(Val), cytoplasmic + 24 tRNA(Ile), cytoplasmic + 27 tRNA(Leu), cytoplasmic + tRNA(Trp), cytoplasmic + 8 tRNA(Met), cytoplasmic + 4 tRNA(Cys), cytoplasmic + 8 tRNA(His), cytoplasmic + 13 tRNA(Tyr), cytoplasmic + 25 tRNA(Ala), cytoplasmic + 20 tRNA(Asn), cytoplasmic + 14 tRNA(Gln), cytoplasmic + 32 tRNA(Gly), cytoplasmic + 20 tRNA(Lys), cytoplasmic + 18 tRNA(Phe), cytoplasmic + 10 tRNA(Pro), cytoplasmic + 21 tRNA(Ser), cytoplasmic + 19 tRNA(Thr), cytoplasmic + 6 tRNA(Asp), cytoplasmic + KLMA 30093 peptide + 12 s_1583 + 11 s_1591  (cytoplasm)

15082. r_KLMA_30099_peptide_translation
   1135 ATP + 2270 H2O + 1135 GTP + 37 Val-tRNA(Val) + 36 Ile-tRNA(Ile) + 44 Leu-tRNA(Leu) + 5 Trp-tRNA(Trp) + 6 Met-tRNA(Met) + 5 Cys-tRNA(Cys) + 13 His-tRNA(His) + 27 Tyr-tRNA(Tyr) + 42 Ala-tRNA(Ala) + 23 Asn-tRNA(Asn) + 20 Gln-tRNA(Gln) + 56 Gly-tRNA(Gly) + 40 Lys-tRNA(Lys) + 27 Phe-tRNA(Phe) + 27 Pro-tRNA(Pro) + 34 Ser-tRNA(Ser) + 37 Thr-tRNA(Thr) + 30 Asp-tRNA(Asp) + 19 s_0428 + 39 s_0748 -> 2270 H+ + 1135 ADP + 2270 phosphate + 1135 GDP + 37 tRNA(Val), cytoplasmic + 36 tRNA(Ile), cytoplasmic + 44 tRNA(Leu), cytoplasmic + 5 tRNA(Trp), cytoplasmic + 6 tRNA(Met), cytoplasmic + 5 tRNA(Cys), cytoplasmic + 13 tRNA(His), cytoplasmic + 27 tRNA(Tyr), cytoplasmic + 42 tRNA(Ala), cytoplasmic + 23 tRNA(Asn), cytoplasmic + 20 tRNA(Gln), cytoplasmic + 56 tRNA(Gly), cytoplasmic + 40 tRNA(Lys), cytoplasmic + 27 tRNA(Phe), cytoplasmic + 27 tRNA(Pro), cytoplasmic + 34 tRNA(Ser), cytoplasmic + 37 tRNA(Thr), cytoplasmic + 30 tRNA(Asp), cytoplasmic + KLMA 30099 peptide + 19 s_1583 + 39 s_1591  (cytoplasm)

15083. r_KLMA_30105_peptide_translation
   1403 ATP + 2806 H2O + 1403 GTP + 52 Val-tRNA(Val) + 43 Ile-tRNA(Ile) + 56 Leu-tRNA(Leu) + 7 Trp-tRNA(Trp) + 21 Met-tRNA(Met) + 2 Cys-tRNA(Cys) + 20 His-tRNA(His) + 14 Tyr-tRNA(Tyr) + 68 Ala-tRNA(Ala) + 30 Asn-tRNA(Asn) + 36 Gln-tRNA(Gln) + 54 Gly-tRNA(Gly) + 43 Lys-tRNA(Lys) + 21 Phe-tRNA(Phe) + 45 Pro-tRNA(Pro) + 43 Ser-tRNA(Ser) + 42 Thr-tRNA(Thr) + 33 Asp-tRNA(Asp) + 33 s_0428 + 38 s_0748 -> 2806 H+ + 1403 ADP + 2806 phosphate + 1403 GDP + 52 tRNA(Val), cytoplasmic + 43 tRNA(Ile), cytoplasmic + 56 tRNA(Leu), cytoplasmic + 7 tRNA(Trp), cytoplasmic + 21 tRNA(Met), cytoplasmic + 2 tRNA(Cys), cytoplasmic + 20 tRNA(His), cytoplasmic + 14 tRNA(Tyr), cytoplasmic + 68 tRNA(Ala), cytoplasmic + 30 tRNA(Asn), cytoplasmic + 36 tRNA(Gln), cytoplasmic + 54 tRNA(Gly), cytoplasmic + 43 tRNA(Lys), cytoplasmic + 21 tRNA(Phe), cytoplasmic + 45 tRNA(Pro), cytoplasmic + 43 tRNA(Ser), cytoplasmic + 42 tRNA(Thr), cytoplasmic + 33 tRNA(Asp), cytoplasmic + KLMA 30105 peptide + 33 s_1583 + 38 s_1591  (cytoplasm)

15084. r_KLMA_30107_peptide_translation
   1045 ATP + 2090 H2O + 1045 GTP + 28 Val-tRNA(Val) + 48 Ile-tRNA(Ile) + 42 Leu-tRNA(Leu) + 5 Trp-tRNA(Trp) + 9 Met-tRNA(Met) + 9 Cys-tRNA(Cys) + 10 His-tRNA(His) + 19 Tyr-tRNA(Tyr) + 35 Ala-tRNA(Ala) + 19 Asn-tRNA(Asn) + 13 Gln-tRNA(Gln) + 32 Gly-tRNA(Gly) + 40 Lys-tRNA(Lys) + 30 Phe-tRNA(Phe) + 26 Pro-tRNA(Pro) + 37 Ser-tRNA(Ser) + 31 Thr-tRNA(Thr) + 26 Asp-tRNA(Asp) + 25 s_0428 + 38 s_0748 -> 2090 H+ + 1045 ADP + 2090 phosphate + 1045 GDP + 28 tRNA(Val), cytoplasmic + 48 tRNA(Ile), cytoplasmic + 42 tRNA(Leu), cytoplasmic + 5 tRNA(Trp), cytoplasmic + 9 tRNA(Met), cytoplasmic + 9 tRNA(Cys), cytoplasmic + 10 tRNA(His), cytoplasmic + 19 tRNA(Tyr), cytoplasmic + 35 tRNA(Ala), cytoplasmic + 19 tRNA(Asn), cytoplasmic + 13 tRNA(Gln), cytoplasmic + 32 tRNA(Gly), cytoplasmic + 40 tRNA(Lys), cytoplasmic + 30 tRNA(Phe), cytoplasmic + 26 tRNA(Pro), cytoplasmic + 37 tRNA(Ser), cytoplasmic + 31 tRNA(Thr), cytoplasmic + 26 tRNA(Asp), cytoplasmic + KLMA 30107 peptide + 25 s_1583 + 38 s_1591  (cytoplasm)

15085. r_KLMA_30111_peptide_translation
   875 ATP + 1750 H2O + 875 GTP + 37 Val-tRNA(Val) + 25 Ile-tRNA(Ile) + 50 Leu-tRNA(Leu) + 5 Trp-tRNA(Trp) + 6 Met-tRNA(Met) + 9 Cys-tRNA(Cys) + 16 His-tRNA(His) + 11 Tyr-tRNA(Tyr) + 28 Ala-tRNA(Ala) + 20 Asn-tRNA(Asn) + 27 Gln-tRNA(Gln) + 33 Gly-tRNA(Gly) + 26 Lys-tRNA(Lys) + 12 Phe-tRNA(Phe) + 16 Pro-tRNA(Pro) + 34 Ser-tRNA(Ser) + 26 Thr-tRNA(Thr) + 21 Asp-tRNA(Asp) + 13 s_0428 + 22 s_0748 -> 1750 H+ + 875 ADP + 1750 phosphate + 875 GDP + 37 tRNA(Val), cytoplasmic + 25 tRNA(Ile), cytoplasmic + 50 tRNA(Leu), cytoplasmic + 5 tRNA(Trp), cytoplasmic + 6 tRNA(Met), cytoplasmic + 9 tRNA(Cys), cytoplasmic + 16 tRNA(His), cytoplasmic + 11 tRNA(Tyr), cytoplasmic + 28 tRNA(Ala), cytoplasmic + 20 tRNA(Asn), cytoplasmic + 27 tRNA(Gln), cytoplasmic + 33 tRNA(Gly), cytoplasmic + 26 tRNA(Lys), cytoplasmic + 12 tRNA(Phe), cytoplasmic + 16 tRNA(Pro), cytoplasmic + 34 tRNA(Ser), cytoplasmic + 26 tRNA(Thr), cytoplasmic + 21 tRNA(Asp), cytoplasmic + KLMA 30111 peptide + 13 s_1583 + 22 s_1591  (cytoplasm)

15086. r_KLMA_30124_peptide_translation
   365 ATP + 730 H2O + 365 GTP + 16 Val-tRNA(Val) + 10 Ile-tRNA(Ile) + 25 Leu-tRNA(Leu) + 3 Trp-tRNA(Trp) + 5 Met-tRNA(Met) + Cys-tRNA(Cys) + 4 His-tRNA(His) + 9 Tyr-tRNA(Tyr) + 12 Ala-tRNA(Ala) + 8 Asn-tRNA(Asn) + 5 Gln-tRNA(Gln) + 16 Gly-tRNA(Gly) + 9 Lys-tRNA(Lys) + 10 Phe-tRNA(Phe) + 6 Pro-tRNA(Pro) + 13 Ser-tRNA(Ser) + 14 Thr-tRNA(Thr) + 2 Asp-tRNA(Asp) + 8 s_0428 + 6 s_0748 -> 730 H+ + 365 ADP + 730 phosphate + 365 GDP + 16 tRNA(Val), cytoplasmic + 10 tRNA(Ile), cytoplasmic + 25 tRNA(Leu), cytoplasmic + 3 tRNA(Trp), cytoplasmic + 5 tRNA(Met), cytoplasmic + tRNA(Cys), cytoplasmic + 4 tRNA(His), cytoplasmic + 9 tRNA(Tyr), cytoplasmic + 12 tRNA(Ala), cytoplasmic + 8 tRNA(Asn), cytoplasmic + 5 tRNA(Gln), cytoplasmic + 16 tRNA(Gly), cytoplasmic + 9 tRNA(Lys), cytoplasmic + 10 tRNA(Phe), cytoplasmic + 6 tRNA(Pro), cytoplasmic + 13 tRNA(Ser), cytoplasmic + 14 tRNA(Thr), cytoplasmic + 2 tRNA(Asp), cytoplasmic + KLMA 30124 peptide + 8 s_1583 + 6 s_1591  (cytoplasm)

15087. r_KLMA_30136_peptide_translation
   979 ATP + 1958 H2O + 979 GTP + 37 Val-tRNA(Val) + 38 Ile-tRNA(Ile) + 37 Leu-tRNA(Leu) + 3 Trp-tRNA(Trp) + 9 Met-tRNA(Met) + 6 Cys-tRNA(Cys) + 12 His-tRNA(His) + 12 Tyr-tRNA(Tyr) + 39 Ala-tRNA(Ala) + 20 Asn-tRNA(Asn) + 16 Gln-tRNA(Gln) + 48 Gly-tRNA(Gly) + 37 Lys-tRNA(Lys) + 25 Phe-tRNA(Phe) + 20 Pro-tRNA(Pro) + 33 Ser-tRNA(Ser) + 27 Thr-tRNA(Thr) + 25 Asp-tRNA(Asp) + 12 s_0428 + 33 s_0748 -> 1958 H+ + 979 ADP + 1958 phosphate + 979 GDP + 37 tRNA(Val), cytoplasmic + 38 tRNA(Ile), cytoplasmic + 37 tRNA(Leu), cytoplasmic + 3 tRNA(Trp), cytoplasmic + 9 tRNA(Met), cytoplasmic + 6 tRNA(Cys), cytoplasmic + 12 tRNA(His), cytoplasmic + 12 tRNA(Tyr), cytoplasmic + 39 tRNA(Ala), cytoplasmic + 20 tRNA(Asn), cytoplasmic + 16 tRNA(Gln), cytoplasmic + 48 tRNA(Gly), cytoplasmic + 37 tRNA(Lys), cytoplasmic + 25 tRNA(Phe), cytoplasmic + 20 tRNA(Pro), cytoplasmic + 33 tRNA(Ser), cytoplasmic + 27 tRNA(Thr), cytoplasmic + 25 tRNA(Asp), cytoplasmic + KLMA 30136 peptide + 12 s_1583 + 33 s_1591  (cytoplasm)

15088. r_KLMA_30148_peptide_translation
   593 ATP + 1186 H2O + 593 GTP + 25 Val-tRNA(Val) + 19 Ile-tRNA(Ile) + 36 Leu-tRNA(Leu) + Trp-tRNA(Trp) + 5 Met-tRNA(Met) + 4 Cys-tRNA(Cys) + 10 His-tRNA(His) + 5 Tyr-tRNA(Tyr) + 18 Ala-tRNA(Ala) + 13 Asn-tRNA(Asn) + 15 Gln-tRNA(Gln) + 12 Gly-tRNA(Gly) + 14 Lys-tRNA(Lys) + 7 Phe-tRNA(Phe) + 18 Pro-tRNA(Pro) + 28 Ser-tRNA(Ser) + 15 Thr-tRNA(Thr) + 14 Asp-tRNA(Asp) + 18 s_0428 + 19 s_0748 -> 1186 H+ + 593 ADP + 1186 phosphate + 593 GDP + 25 tRNA(Val), cytoplasmic + 19 tRNA(Ile), cytoplasmic + 36 tRNA(Leu), cytoplasmic + tRNA(Trp), cytoplasmic + 5 tRNA(Met), cytoplasmic + 4 tRNA(Cys), cytoplasmic + 10 tRNA(His), cytoplasmic + 5 tRNA(Tyr), cytoplasmic + 18 tRNA(Ala), cytoplasmic + 13 tRNA(Asn), cytoplasmic + 15 tRNA(Gln), cytoplasmic + 12 tRNA(Gly), cytoplasmic + 14 tRNA(Lys), cytoplasmic + 7 tRNA(Phe), cytoplasmic + 18 tRNA(Pro), cytoplasmic + 28 tRNA(Ser), cytoplasmic + 15 tRNA(Thr), cytoplasmic + 14 tRNA(Asp), cytoplasmic + KLMA 30148 peptide + 18 s_1583 + 19 s_1591  (cytoplasm)

15089. r_KLMA_30149_peptide_translation
   833 ATP + 1666 H2O + 833 GTP + 30 Val-tRNA(Val) + 32 Ile-tRNA(Ile) + 30 Leu-tRNA(Leu) + 5 Trp-tRNA(Trp) + 12 Met-tRNA(Met) + Cys-tRNA(Cys) + 10 His-tRNA(His) + 16 Tyr-tRNA(Tyr) + 27 Ala-tRNA(Ala) + 14 Asn-tRNA(Asn) + 14 Gln-tRNA(Gln) + 27 Gly-tRNA(Gly) + 37 Lys-tRNA(Lys) + 18 Phe-tRNA(Phe) + 12 Pro-tRNA(Pro) + 22 Ser-tRNA(Ser) + 34 Thr-tRNA(Thr) + 31 Asp-tRNA(Asp) + 15 s_0428 + 29 s_0748 -> 1666 H+ + 833 ADP + 1666 phosphate + 833 GDP + 30 tRNA(Val), cytoplasmic + 32 tRNA(Ile), cytoplasmic + 30 tRNA(Leu), cytoplasmic + 5 tRNA(Trp), cytoplasmic + 12 tRNA(Met), cytoplasmic + tRNA(Cys), cytoplasmic + 10 tRNA(His), cytoplasmic + 16 tRNA(Tyr), cytoplasmic + 27 tRNA(Ala), cytoplasmic + 14 tRNA(Asn), cytoplasmic + 14 tRNA(Gln), cytoplasmic + 27 tRNA(Gly), cytoplasmic + 37 tRNA(Lys), cytoplasmic + 18 tRNA(Phe), cytoplasmic + 12 tRNA(Pro), cytoplasmic + 22 tRNA(Ser), cytoplasmic + 34 tRNA(Thr), cytoplasmic + 31 tRNA(Asp), cytoplasmic + KLMA 30149 peptide + 15 s_1583 + 29 s_1591  (cytoplasm)

15090. r_KLMA_30152_peptide_translation
   1393 ATP + 2786 H2O + 1393 GTP + 38 Val-tRNA(Val) + 47 Ile-tRNA(Ile) + 70 Leu-tRNA(Leu) + 4 Trp-tRNA(Trp) + 19 Met-tRNA(Met) + 10 Cys-tRNA(Cys) + 13 His-tRNA(His) + 31 Tyr-tRNA(Tyr) + 28 Ala-tRNA(Ala) + 48 Asn-tRNA(Asn) + 29 Gln-tRNA(Gln) + 45 Gly-tRNA(Gly) + 44 Lys-tRNA(Lys) + 40 Phe-tRNA(Phe) + 27 Pro-tRNA(Pro) + 59 Ser-tRNA(Ser) + 25 Thr-tRNA(Thr) + 48 Asp-tRNA(Asp) + 28 s_0428 + 43 s_0748 -> 2786 H+ + 1393 ADP + 2786 phosphate + 1393 GDP + 38 tRNA(Val), cytoplasmic + 47 tRNA(Ile), cytoplasmic + 70 tRNA(Leu), cytoplasmic + 4 tRNA(Trp), cytoplasmic + 19 tRNA(Met), cytoplasmic + 10 tRNA(Cys), cytoplasmic + 13 tRNA(His), cytoplasmic + 31 tRNA(Tyr), cytoplasmic + 28 tRNA(Ala), cytoplasmic + 48 tRNA(Asn), cytoplasmic + 29 tRNA(Gln), cytoplasmic + 45 tRNA(Gly), cytoplasmic + 44 tRNA(Lys), cytoplasmic + 40 tRNA(Phe), cytoplasmic + 27 tRNA(Pro), cytoplasmic + 59 tRNA(Ser), cytoplasmic + 25 tRNA(Thr), cytoplasmic + 48 tRNA(Asp), cytoplasmic + KLMA 30152 peptide + 28 s_1583 + 43 s_1591  (cytoplasm)

15091. r_KLMA_30154_peptide_translation
   1339 ATP + 2678 H2O + 1339 GTP + 39 Val-tRNA(Val) + 37 Ile-tRNA(Ile) + 61 Leu-tRNA(Leu) + 10 Trp-tRNA(Trp) + 16 Met-tRNA(Met) + 5 Cys-tRNA(Cys) + 22 His-tRNA(His) + 30 Tyr-tRNA(Tyr) + 40 Ala-tRNA(Ala) + 45 Asn-tRNA(Asn) + 16 Gln-tRNA(Gln) + 32 Gly-tRNA(Gly) + 32 Lys-tRNA(Lys) + 35 Phe-tRNA(Phe) + 32 Pro-tRNA(Pro) + 43 Ser-tRNA(Ser) + 32 Thr-tRNA(Thr) + 42 Asp-tRNA(Asp) + 43 s_0428 + 57 s_0748 -> 2678 H+ + 1339 ADP + 2678 phosphate + 1339 GDP + 39 tRNA(Val), cytoplasmic + 37 tRNA(Ile), cytoplasmic + 61 tRNA(Leu), cytoplasmic + 10 tRNA(Trp), cytoplasmic + 16 tRNA(Met), cytoplasmic + 5 tRNA(Cys), cytoplasmic + 22 tRNA(His), cytoplasmic + 30 tRNA(Tyr), cytoplasmic + 40 tRNA(Ala), cytoplasmic + 45 tRNA(Asn), cytoplasmic + 16 tRNA(Gln), cytoplasmic + 32 tRNA(Gly), cytoplasmic + 32 tRNA(Lys), cytoplasmic + 35 tRNA(Phe), cytoplasmic + 32 tRNA(Pro), cytoplasmic + 43 tRNA(Ser), cytoplasmic + 32 tRNA(Thr), cytoplasmic + 42 tRNA(Asp), cytoplasmic + KLMA 30154 peptide + 43 s_1583 + 57 s_1591  (cytoplasm)

15092. r_KLMA_30155_peptide_translation
   1119 ATP + 2238 H2O + 1119 GTP + 26 Val-tRNA(Val) + 25 Ile-tRNA(Ile) + 51 Leu-tRNA(Leu) + 18 Trp-tRNA(Trp) + 11 Met-tRNA(Met) + 8 Cys-tRNA(Cys) + 22 His-tRNA(His) + 20 Tyr-tRNA(Tyr) + 19 Ala-tRNA(Ala) + 32 Asn-tRNA(Asn) + 23 Gln-tRNA(Gln) + 33 Gly-tRNA(Gly) + 31 Lys-tRNA(Lys) + 31 Phe-tRNA(Phe) + 38 Pro-tRNA(Pro) + 54 Ser-tRNA(Ser) + 32 Thr-tRNA(Thr) + 25 Asp-tRNA(Asp) + 24 s_0428 + 36 s_0748 -> 2238 H+ + 1119 ADP + 2238 phosphate + 1119 GDP + 26 tRNA(Val), cytoplasmic + 25 tRNA(Ile), cytoplasmic + 51 tRNA(Leu), cytoplasmic + 18 tRNA(Trp), cytoplasmic + 11 tRNA(Met), cytoplasmic + 8 tRNA(Cys), cytoplasmic + 22 tRNA(His), cytoplasmic + 20 tRNA(Tyr), cytoplasmic + 19 tRNA(Ala), cytoplasmic + 32 tRNA(Asn), cytoplasmic + 23 tRNA(Gln), cytoplasmic + 33 tRNA(Gly), cytoplasmic + 31 tRNA(Lys), cytoplasmic + 31 tRNA(Phe), cytoplasmic + 38 tRNA(Pro), cytoplasmic + 54 tRNA(Ser), cytoplasmic + 32 tRNA(Thr), cytoplasmic + 25 tRNA(Asp), cytoplasmic + KLMA 30155 peptide + 24 s_1583 + 36 s_1591  (cytoplasm)

15093. r_KLMA_30158_peptide_translation
   437 ATP + 874 H2O + 437 GTP + 23 Val-tRNA(Val) + 17 Ile-tRNA(Ile) + 26 Leu-tRNA(Leu) + 3 Trp-tRNA(Trp) + 7 Met-tRNA(Met) + Cys-tRNA(Cys) + 2 His-tRNA(His) + 17 Tyr-tRNA(Tyr) + 24 Ala-tRNA(Ala) + 7 Asn-tRNA(Asn) + 5 Gln-tRNA(Gln) + 10 Gly-tRNA(Gly) + 15 Lys-tRNA(Lys) + 13 Phe-tRNA(Phe) + 9 Pro-tRNA(Pro) + 12 Ser-tRNA(Ser) + 10 Thr-tRNA(Thr) + 2 Asp-tRNA(Asp) + 7 s_0428 + 8 s_0748 -> 874 H+ + 437 ADP + 874 phosphate + 437 GDP + 23 tRNA(Val), cytoplasmic + 17 tRNA(Ile), cytoplasmic + 26 tRNA(Leu), cytoplasmic + 3 tRNA(Trp), cytoplasmic + 7 tRNA(Met), cytoplasmic + tRNA(Cys), cytoplasmic + 2 tRNA(His), cytoplasmic + 17 tRNA(Tyr), cytoplasmic + 24 tRNA(Ala), cytoplasmic + 7 tRNA(Asn), cytoplasmic + 5 tRNA(Gln), cytoplasmic + 10 tRNA(Gly), cytoplasmic + 15 tRNA(Lys), cytoplasmic + 13 tRNA(Phe), cytoplasmic + 9 tRNA(Pro), cytoplasmic + 12 tRNA(Ser), cytoplasmic + 10 tRNA(Thr), cytoplasmic + 2 tRNA(Asp), cytoplasmic + KLMA 30158 peptide + 7 s_1583 + 8 s_1591  (cytoplasm)

15094. r_KLMA_30164_peptide_translation
   887 ATP + 1774 H2O + 887 GTP + 28 Val-tRNA(Val) + 36 Ile-tRNA(Ile) + 61 Leu-tRNA(Leu) + 7 Trp-tRNA(Trp) + 13 Met-tRNA(Met) + 6 Cys-tRNA(Cys) + 6 His-tRNA(His) + 17 Tyr-tRNA(Tyr) + 28 Ala-tRNA(Ala) + 19 Asn-tRNA(Asn) + 10 Gln-tRNA(Gln) + 24 Gly-tRNA(Gly) + 18 Lys-tRNA(Lys) + 37 Phe-tRNA(Phe) + 11 Pro-tRNA(Pro) + 47 Ser-tRNA(Ser) + 27 Thr-tRNA(Thr) + 15 Asp-tRNA(Asp) + 21 s_0428 + 12 s_0748 -> 1774 H+ + 887 ADP + 1774 phosphate + 887 GDP + 28 tRNA(Val), cytoplasmic + 36 tRNA(Ile), cytoplasmic + 61 tRNA(Leu), cytoplasmic + 7 tRNA(Trp), cytoplasmic + 13 tRNA(Met), cytoplasmic + 6 tRNA(Cys), cytoplasmic + 6 tRNA(His), cytoplasmic + 17 tRNA(Tyr), cytoplasmic + 28 tRNA(Ala), cytoplasmic + 19 tRNA(Asn), cytoplasmic + 10 tRNA(Gln), cytoplasmic + 24 tRNA(Gly), cytoplasmic + 18 tRNA(Lys), cytoplasmic + 37 tRNA(Phe), cytoplasmic + 11 tRNA(Pro), cytoplasmic + 47 tRNA(Ser), cytoplasmic + 27 tRNA(Thr), cytoplasmic + 15 tRNA(Asp), cytoplasmic + KLMA 30164 peptide + 21 s_1583 + 12 s_1591  (cytoplasm)

15095. r_KLMA_30168_peptide_translation
   683 ATP + 1366 H2O + 683 GTP + 23 Val-tRNA(Val) + 23 Ile-tRNA(Ile) + 25 Leu-tRNA(Leu) + Trp-tRNA(Trp) + 10 Met-tRNA(Met) + 7 Cys-tRNA(Cys) + 9 His-tRNA(His) + 7 Tyr-tRNA(Tyr) + 33 Ala-tRNA(Ala) + 19 Asn-tRNA(Asn) + 9 Gln-tRNA(Gln) + 14 Gly-tRNA(Gly) + 28 Lys-tRNA(Lys) + 22 Phe-tRNA(Phe) + 8 Pro-tRNA(Pro) + 25 Ser-tRNA(Ser) + 20 Thr-tRNA(Thr) + 23 Asp-tRNA(Asp) + 9 s_0428 + 26 s_0748 -> 1366 H+ + 683 ADP + 1366 phosphate + 683 GDP + 23 tRNA(Val), cytoplasmic + 23 tRNA(Ile), cytoplasmic + 25 tRNA(Leu), cytoplasmic + tRNA(Trp), cytoplasmic + 10 tRNA(Met), cytoplasmic + 7 tRNA(Cys), cytoplasmic + 9 tRNA(His), cytoplasmic + 7 tRNA(Tyr), cytoplasmic + 33 tRNA(Ala), cytoplasmic + 19 tRNA(Asn), cytoplasmic + 9 tRNA(Gln), cytoplasmic + 14 tRNA(Gly), cytoplasmic + 28 tRNA(Lys), cytoplasmic + 22 tRNA(Phe), cytoplasmic + 8 tRNA(Pro), cytoplasmic + 25 tRNA(Ser), cytoplasmic + 20 tRNA(Thr), cytoplasmic + 23 tRNA(Asp), cytoplasmic + KLMA 30168 peptide + 9 s_1583 + 26 s_1591  (cytoplasm)

15096. r_KLMA_30194_peptide_translation
   1843 ATP + 3686 H2O + 1843 GTP + 56 Val-tRNA(Val) + 57 Ile-tRNA(Ile) + 85 Leu-tRNA(Leu) + 9 Trp-tRNA(Trp) + 23 Met-tRNA(Met) + 12 Cys-tRNA(Cys) + 19 His-tRNA(His) + 34 Tyr-tRNA(Tyr) + 33 Ala-tRNA(Ala) + 44 Asn-tRNA(Asn) + 24 Gln-tRNA(Gln) + 42 Gly-tRNA(Gly) + 64 Lys-tRNA(Lys) + 47 Phe-tRNA(Phe) + 38 Pro-tRNA(Pro) + 95 Ser-tRNA(Ser) + 45 Thr-tRNA(Thr) + 71 Asp-tRNA(Asp) + 53 s_0428 + 70 s_0748 -> 3686 H+ + 1843 ADP + 3686 phosphate + 1843 GDP + 56 tRNA(Val), cytoplasmic + 57 tRNA(Ile), cytoplasmic + 85 tRNA(Leu), cytoplasmic + 9 tRNA(Trp), cytoplasmic + 23 tRNA(Met), cytoplasmic + 12 tRNA(Cys), cytoplasmic + 19 tRNA(His), cytoplasmic + 34 tRNA(Tyr), cytoplasmic + 33 tRNA(Ala), cytoplasmic + 44 tRNA(Asn), cytoplasmic + 24 tRNA(Gln), cytoplasmic + 42 tRNA(Gly), cytoplasmic + 64 tRNA(Lys), cytoplasmic + 47 tRNA(Phe), cytoplasmic + 38 tRNA(Pro), cytoplasmic + 95 tRNA(Ser), cytoplasmic + 45 tRNA(Thr), cytoplasmic + 71 tRNA(Asp), cytoplasmic + KLMA 30194 peptide + 53 s_1583 + 70 s_1591  (cytoplasm)

15097. r_KLMA_30196_peptide_translation
   1161 ATP + 2322 H2O + 1161 GTP + 23 Val-tRNA(Val) + 48 Ile-tRNA(Ile) + 50 Leu-tRNA(Leu) + 12 Trp-tRNA(Trp) + 11 Met-tRNA(Met) + 9 Cys-tRNA(Cys) + 15 His-tRNA(His) + 28 Tyr-tRNA(Tyr) + 34 Ala-tRNA(Ala) + 41 Asn-tRNA(Asn) + 22 Gln-tRNA(Gln) + 29 Gly-tRNA(Gly) + 42 Lys-tRNA(Lys) + 22 Phe-tRNA(Phe) + 29 Pro-tRNA(Pro) + 42 Ser-tRNA(Ser) + 30 Thr-tRNA(Thr) + 32 Asp-tRNA(Asp) + 26 s_0428 + 35 s_0748 -> 2322 H+ + 1161 ADP + 2322 phosphate + 1161 GDP + 23 tRNA(Val), cytoplasmic + 48 tRNA(Ile), cytoplasmic + 50 tRNA(Leu), cytoplasmic + 12 tRNA(Trp), cytoplasmic + 11 tRNA(Met), cytoplasmic + 9 tRNA(Cys), cytoplasmic + 15 tRNA(His), cytoplasmic + 28 tRNA(Tyr), cytoplasmic + 34 tRNA(Ala), cytoplasmic + 41 tRNA(Asn), cytoplasmic + 22 tRNA(Gln), cytoplasmic + 29 tRNA(Gly), cytoplasmic + 42 tRNA(Lys), cytoplasmic + 22 tRNA(Phe), cytoplasmic + 29 tRNA(Pro), cytoplasmic + 42 tRNA(Ser), cytoplasmic + 30 tRNA(Thr), cytoplasmic + 32 tRNA(Asp), cytoplasmic + KLMA 30196 peptide + 26 s_1583 + 35 s_1591  (cytoplasm)